Model Exported from COBRA Toolbox (emilpaulitz/PCM): Riboflavin metabolism
Organism: Arabidopsis thaliana
22 reactions and 11 genes.

1. FADH2:NADP+ oxidoreductase (reversible) (R09520_REV), EC 1.5.1.30, 1.5.1.45
   Nicotinamide adenine dinucleotide phosphate + FADH2 + 0.306794 prot_standard => Nicotinamide adenine dinucleotide phosphate - reduced + FAD; Flavin adenine dinucleotide + H+, proton  (chloroplast)
   Note: Added for modeling purpose. Some way of activating FAD must be present

2. FAD nucleotidohydrolase; 3.6.1.18 (R00160)
   H2O, water + FAD; Flavin adenine dinucleotide + 3.66595e-06 prot_P93740 => Adenosine 5-monophosphate + FMN; Riboflavin-5-phosphate + 2 H+, proton  (chloroplast)
   Genes: NUDX23 [At2g42070]

3. FAD synthase; 2.7.7.2 (R00161)
   Adenosine 5-triphosphate + FMN; Riboflavin-5-phosphate + H+, proton + 1.52118 prot_Q8VZR0 => Diphosphate, Pyrophosphate + FAD; Flavin adenine dinucleotide  (chloroplast)
   Genes: AT5G08340 [At5g08340]

4. FADH2:NADP+ oxidoreductase (R09520), EC 1.5.1.30, 1.5.1.45
   Nicotinamide adenine dinucleotide phosphate - reduced + FAD; Flavin adenine dinucleotide + H+, proton + 0.306794 prot_standard => Nicotinamide adenine dinucleotide phosphate + FADH2  (chloroplast)
   Note: Added for modeling purpose. Some way of activating FAD must be present

5. FMN phosphatase; 3.1.3.102 (R00548)
   H2O, water + FMN; Riboflavin-5-phosphate + 9.35895 prot_Q84VZ1 => Orthophosphate + 2 H+, proton + Riboflavin  (chloroplast)
   Genes: FHY1 [At1g79790]

6. GTP 7,8-8,9-dihydrolase (diphosphate-forming) (reversible) (R00425_REV), EC 3.5.4.25
   2 Orthophosphate + Formate + H+, proton + 2,5-Diamino-6-(5-phospho-D-ribosylamino)pyrimidin-4(3H)-one + 0.0379733 prot_P47924 => 4 H2O, water + Guanosine triphosphate  (chloroplast)
   Genes: GCH [At5g64300]

7. GTP 7,8-8,9-dihydrolase (diphosphate-forming) (R00425), EC 3.5.4.25
   4 H2O, water + Guanosine triphosphate + 0.0379733 prot_P47924 => 2 Orthophosphate + Formate + H+, proton + 2,5-Diamino-6-(5-phospho-D-ribosylamino)pyrimidin-4(3H)-one  (chloroplast)
   Genes: GCH [At5g64300]

8. riboflavin kinase; 2.7.1.26 (R00549)
   Adenosine 5-triphosphate + H+, proton + Riboflavin + 1.72018 prot_Q84MD8 => Adenosine 5-diphosphate + FMN; Riboflavin-5-phosphate  (chloroplast)
   Genes: FMN/FHY [At4g21470]

9. aminodioxyphosphoribosylaminopyrimidine reductase; 1.1.1.193 (R03458_EXP_1)
   Nicotinamide adenine dinucleotide phosphate - reduced + H+, proton + 5-Amino-6-(5'-phosphoribosylamino)uracil + 1.10903 prot_Q9STY4 => Nicotinamide adenine dinucleotide phosphate + 5-Amino-6-(5'-phospho-D-ribitylamino)uracil  (chloroplast)
   Genes: PHS1 [At3g47390]

10. 5-amino-6-(5-phospho-D-ribitylamino)uracil phosphohydrolase (R07280_EXP_1), EC 3.1.3.104
   H2O, water + 5-Amino-6-(5'-phospho-D-ribitylamino)uracil + 2.74752 prot_Q84VZ1 => Orthophosphate + 2 H+, proton + 5-Amino-6-(1-D-ribitylamino)uracil  (chloroplast)
   Genes: FHY1 [At1g79790]

11. aminodioxyphosphoribosylaminopyrimidine reductase; 1.1.1.193 (R03458_EXP_2)
   Nicotinamide adenine dinucleotide phosphate - reduced + H+, proton + 5-Amino-6-(5'-phosphoribosylamino)uracil + 2.0061 prot_Q8GWP5 => Nicotinamide adenine dinucleotide phosphate + 5-Amino-6-(5'-phospho-D-ribitylamino)uracil  (chloroplast)
   Genes: PyrD [At4g20960]

12. 5-amino-6-(5-phospho-D-ribitylamino)uracil phosphohydrolase (R07280_EXP_2), EC 3.1.3.104
   H2O, water + 5-Amino-6-(5'-phospho-D-ribitylamino)uracil + 4.1869 prot_Q9LDD5 => Orthophosphate + 2 H+, proton + 5-Amino-6-(1-D-ribitylamino)uracil  (chloroplast)
   Genes: AT4G11570 [At4g11570]

13. diaminohydroxyphosphoribosylaminopyrimidine deaminase; 3.5.4.26 (R03459_EXP_1)
   H2O, water + H+, proton + 2,5-Diamino-6-(5-phospho-D-ribosylamino)pyrimidin-4(3H)-one + 0.915057 prot_Q9STY4 => 5-Amino-6-(5'-phosphoribosylamino)uracil + Ammonia  (chloroplast)
   Genes: PHS1 [At3g47390]

14. diaminohydroxyphosphoribosylaminopyrimidine deaminase; 3.5.4.26 (R03459_EXP_2)
   H2O, water + H+, proton + 2,5-Diamino-6-(5-phospho-D-ribosylamino)pyrimidin-4(3H)-one + 2.94178 prot_Q8GWP5 => 5-Amino-6-(5'-phosphoribosylamino)uracil + Ammonia  (chloroplast)
   Genes: PyrD [At4g20960]

15. lumazine synthase; 2.5.1.78 (reversible) (R04457_REV)
   2 H2O, water + Orthophosphate + 2 H+, proton + 6,7-Dimethyl-8-(D-ribityl)lumazine + 87.807 prot_O80575 => 5-Amino-6-(1-D-ribitylamino)uracil + L-3,4-Dihydroxybutan-2-one 4-phosphate  (chloroplast)
   Genes: COS1 [At2g44050]

16. lumazine synthase; 2.5.1.78 (R04457)
   5-Amino-6-(1-D-ribitylamino)uracil + L-3,4-Dihydroxybutan-2-one 4-phosphate + 87.807 prot_O80575 => 2 H2O, water + Orthophosphate + 2 H+, proton + 6,7-Dimethyl-8-(D-ribityl)lumazine  (chloroplast)
   Genes: COS1 [At2g44050]

17. 5-amino-6-(5-phospho-D-ribitylamino)uracil phosphohydrolase (reversible) (R07280_REV_EXP_1), EC 3.1.3.104
   Orthophosphate + 2 H+, proton + 5-Amino-6-(1-D-ribitylamino)uracil + 2.74752 prot_Q84VZ1 => H2O, water + 5-Amino-6-(5'-phospho-D-ribitylamino)uracil  (chloroplast)
   Genes: FHY1 [At1g79790]

18. 5-amino-6-(5-phospho-D-ribitylamino)uracil phosphohydrolase (reversible) (R07280_REV_EXP_2), EC 3.1.3.104
   Orthophosphate + 2 H+, proton + 5-Amino-6-(1-D-ribitylamino)uracil + 4.1869 prot_Q9LDD5 => H2O, water + 5-Amino-6-(5'-phospho-D-ribitylamino)uracil  (chloroplast)
   Genes: AT4G11570 [At4g11570]

19. D-ribulose 5-phosphate formate-lyase (L-3,4-dihydroxybutan-2-one 4-phosphate-forming) (R07281_EXP_1), EC 4.1.99.12
   H+, proton + Ribulose 5-phosphate + 2.07143 prot_Q6NLQ7 => Formate + L-3,4-Dihydroxybutan-2-one 4-phosphate  (chloroplast)
   Genes: RIBA2 [At2g22450]

20. D-ribulose 5-phosphate formate-lyase (L-3,4-dihydroxybutan-2-one 4-phosphate-forming) (R07281_EXP_2), EC 4.1.99.12
   H+, proton + Ribulose 5-phosphate + 2.34349 prot_P47924 => Formate + L-3,4-Dihydroxybutan-2-one 4-phosphate  (chloroplast)
   Genes: GCH [At5g64300]

21. riboflavin synthase; 2.5.1.9 (R00066)
   2 6,7-Dimethyl-8-(D-ribityl)lumazine + 304.928 prot_Q9SKU8 => Riboflavin + 5-Amino-6-(1-D-ribitylamino)uracil  (chloroplast)
   Genes: AT2G20690 [At2g20690]

22. riboflavin transporter (Tr_riboflav)
   Riboflavin [chloroplast] => Riboflavin [cytosol]
   Note: Riboflavin produced in chloroplasts and metabolized in plastid, cytosol, mitochondrion according to Sandoval et al 2008 ( 10.1074/jbc.M803416200 )